Pathway: Microbial metabolism in diverse environments - Okeanomitos corallinicola
KEGG pathway ocf01120
Organism: Okeanomitos corallinicola (Prokaryotes > Bacteria > Cyanobacteriota > Okeanomitos)
Derived from the reference map by orthology, which does not show that the pathway is active here.
Only part of this genome's gene assignments is listed here.
Class: Pathway map

## Pentose phosphate pathway, oxidative phase, glucose-6P => ribulose-5P (module M00006, complete in this genome)
Step 1: beta-D-Glucose 6-phosphate <=> D-Glucono-1,5-lactone 6-phosphate. beta-D-Glucose 6-phosphate + NADP+ <=> D-Glucono-1,5-lactone 6-phosphate + NADPH + H+ (R02736, EC 1.1.1.363, 1.1.1.49). Catalysed by glucose-6-phosphate 1-dehydrogenase: zwf (WJM97_05950). Alternatively: beta-D-Glucose 6-phosphate + NAD+ <=> D-Glucono-1,5-lactone 6-phosphate + NADH + H+ (R10907, EC 1.1.1.363). Catalysed by glucose-6-phosphate 1-dehydrogenase: zwf.
Step 2: D-Glucono-1,5-lactone 6-phosphate <=> 6-Phospho-D-gluconate. D-Glucono-1,5-lactone 6-phosphate + H2O <=> 6-Phospho-D-gluconate (R02035, EC 3.1.1.31). Catalysed by 6-phosphogluconolactonase: pgl (WJM97_18805).
Step 3: 6-Phospho-D-gluconate <=> D-Ribulose 5-phosphate. 6-Phospho-D-gluconate + NADP+ <=> D-Ribulose 5-phosphate + CO2 + NADPH + H+ (R01528, EC 1.1.1.44). Catalysed by 6-phosphogluconate dehydrogenase: gndA (WJM97_06500). Alternatively: 6-Phospho-D-gluconate + NAD+ <=> D-Ribulose 5-phosphate + CO2 + NADH + H+ (R10221, EC 1.1.1.343). Catalysed by 6-phosphogluconate dehydrogenase: gndA.

## Pentose phosphate pathway, non-oxidative phase, fructose-6P => ribose-5P (module M00007, complete in this genome)
Step 1: D-Fructose 6-phosphate + D-Glyceraldehyde 3-phosphate <=> D-Erythrose 4-phosphate + D-Xylulose 5-phosphate (R01067, EC 2.2.1.1). Catalysed by transketolase: tkt (WJM97_03670).
Step 2: D-Erythrose 4-phosphate + D-Fructose 6-phosphate <=> Sedoheptulose 7-phosphate + D-Glyceraldehyde 3-phosphate. Reaction R08575.
Step 3: Sedoheptulose 7-phosphate + D-Glyceraldehyde 3-phosphate <=> D-Ribose 5-phosphate + D-Xylulose 5-phosphate (R01641, EC 2.2.1.1). Catalysed by transketolase: tkt.
Step 4: D-Xylulose 5-phosphate <=> D-Ribulose 5-phosphate. D-Ribulose 5-phosphate <=> D-Xylulose 5-phosphate (R01529, EC 5.1.3.1). Catalysed by ribulose-phosphate 3-epimerase: rpe (WJM97_08220).
Step 5: D-Ribulose 5-phosphate <=> D-Ribose 5-phosphate. D-Ribose 5-phosphate <=> D-Ribulose 5-phosphate (R01056, EC 5.3.1.6). Catalysed by ribose 5-phosphate isomerase A: rpiA (WJM97_11765).

## Assimilatory sulfate reduction, sulfate => H2S (module M00176, complete in this genome)
Step 1: Sulfate <=> Adenylyl sulfate. ATP + Sulfate <=> Diphosphate + Adenylyl sulfate (R00529, EC 2.7.7.4). Catalysed by sulfate adenylyltransferase: sat (WJM97_07770).
Step 2: Adenylyl sulfate <=> 3'-Phosphoadenylyl sulfate. ATP + Adenylyl sulfate <=> ADP + 3'-Phosphoadenylyl sulfate (R00509, EC 2.7.1.25). Catalysed by adenylylsulfate kinase: cysC (WJM97_05010).
Step 3: 3'-Phosphoadenylyl sulfate <=> Sulfite. Thioredoxin + 3'-Phosphoadenylyl sulfate <=> Thioredoxin disulfide + Sulfite + Adenosine 3',5'-bisphosphate (R02021, EC 1.8.4.8). Catalysed by phosphoadenosine phosphosulfate reductase: cysH (WJM97_06860).
Step 4: Sulfite <=> Hydrogen sulfide. Hydrogen sulfide + 6 Oxidized ferredoxin + 3 H2O <=> Sulfite + 6 Reduced ferredoxin + 6 H+ (R00859, EC 1.8.7.1). Catalysed by sulfite reductase (ferredoxin): sir (WJM97_16105).

## CAM (Crassulacean acid metabolism), dark (module M00168, complete in this genome)
Step 1: Phosphoenolpyruvate + CO2 <=> Oxaloacetate. Orthophosphate + Oxaloacetate <=> H2O + Phosphoenolpyruvate + CO2 (R00345, EC 4.1.1.31). Catalysed by phosphoenolpyruvate carboxylase: ppc (WJM97_02020).
Step 2: Oxaloacetate <=> (S)-Malate. (S)-Malate + NAD+ <=> Oxaloacetate + NADH + H+ (R00342, EC 1.1.1.37). Catalysed by malate dehydrogenase: mdh (WJM97_01180).

## Reductive pentose phosphate cycle (Calvin cycle) (module M00165, partly present)
Step 1: CO2 + D-Ribulose 1,5-bisphosphate <=> 3-Phospho-D-glycerate. D-Ribulose 1,5-bisphosphate + CO2 + H2O <=> 2 3-Phospho-D-glycerate (R00024, EC 4.1.1.39). Catalysed by ribulose-bisphosphate carboxylase large chain: WJM97_18400.
Step 2: 3-Phospho-D-glycerate <=> 3-Phospho-D-glyceroyl phosphate. ATP + 3-Phospho-D-glycerate <=> ADP + 3-Phospho-D-glyceroyl phosphate (R01512, EC 2.7.2.3). Catalysed by phosphoglycerate kinase: WJM97_14955.
Step 3: 3-Phospho-D-glyceroyl phosphate <=> D-Glyceraldehyde 3-phosphate. D-Glyceraldehyde 3-phosphate + Orthophosphate + NAD+ <=> 3-Phospho-D-glyceroyl phosphate + NADH + H+ (R01061, EC 1.2.1.12). Catalysed by glyceraldehyde 3-phosphate dehydrogenase (phosphorylating): gap (WJM97_16735).
Step 4: D-Glyceraldehyde 3-phosphate <=> Glycerone phosphate (R01015, EC 5.3.1.1). Catalysed by triosephosphate isomerase (TIM): tpiA (WJM97_11785).
Step 5: D-Glyceraldehyde 3-phosphate + Glycerone phosphate <=> D-Fructose 1,6-bisphosphate. D-Fructose 1,6-bisphosphate <=> Glycerone phosphate + D-Glyceraldehyde 3-phosphate (R01068, EC 4.1.2.13). Catalysed by fructose-bisphosphate aldolase, class II: fba (WJM97_17785).
Step 6: D-Fructose 1,6-bisphosphate <=> D-Fructose 6-phosphate. D-Fructose 1,6-bisphosphate + H2O <=> D-Fructose 6-phosphate + Orthophosphate (R00762, EC 3.1.3.11). Catalysed by fructose-1,6-bisphosphatase I: fbp (WJM97_05945); fructose-1,6-bisphosphatase II / sedoheptulose-1,7-bisphosphatase: glpX (WJM97_11385).
Step 7: D-Fructose 6-phosphate + D-Glyceraldehyde 3-phosphate <=> D-Erythrose 4-phosphate + D-Xylulose 5-phosphate. Reaction R01067 (tkt), as in step 1 of module M00007.
Step 8: D-Erythrose 4-phosphate + Glycerone phosphate <=> Sedoheptulose 1,7-bisphosphate. Sedoheptulose 1,7-bisphosphate <=> Glycerone phosphate + D-Erythrose 4-phosphate (R01829, EC 4.1.2.13). Catalysed by fructose-bisphosphate aldolase, class II: fba.
Step 9: From the product of step 7: D-Erythrose 4-phosphate + D-Fructose 6-phosphate <=> Sedoheptulose 7-phosphate + D-Glyceraldehyde 3-phosphate. Reaction R08575.
Step 10: From the product of step 8: Sedoheptulose 1,7-bisphosphate <=> Sedoheptulose 7-phosphate. Sedoheptulose 1,7-bisphosphate + H2O <=> Sedoheptulose 7-phosphate + Orthophosphate (R01845, EC 3.1.3.11, 3.1.3.37). Catalysed by fructose-1,6-bisphosphatase II / sedoheptulose-1,7-bisphosphatase: glpX.
Step 11: Sedoheptulose 7-phosphate + D-Glyceraldehyde 3-phosphate <=> D-Ribose 5-phosphate + D-Xylulose 5-phosphate. Reaction R01641 (tkt), as in step 3 of module M00007.
Step 12: D-Ribose 5-phosphate <=> D-Ribulose 5-phosphate. Reaction R01056 (rpiA), as in step 5 of module M00007.
Step 13: From the product of step 11: D-Xylulose 5-phosphate <=> D-Ribulose 5-phosphate. Reaction R01529 (rpe), as in step 4 of module M00007.
Step 14: D-Ribulose 5-phosphate <=> D-Ribulose 1,5-bisphosphate. Reaction R01523.

## Reductive citrate cycle (Arnon-Buchanan cycle) (module M00173, partly present)
Step 1: Acetyl-CoA <=> Pyruvate. 2 Reduced ferredoxin + Acetyl-CoA + CO2 + 2 H+ <=> 2 Oxidized ferredoxin + Pyruvate + CoA (R01196, EC 1.2.7.1). Catalysed by pyruvate-ferredoxin/flavodoxin oxidoreductase: nifJ (WJM97_18505). Alternatively: Pyruvate + CoA + Oxidized flavodoxin <=> Acetyl-CoA + CO2 + Reduced flavodoxin (R10866, EC 1.2.8.1). Catalysed by pyruvate-ferredoxin/flavodoxin oxidoreductase: nifJ.
Step 2: Pyruvate <=> Phosphoenolpyruvate. ATP + Pyruvate + H2O <=> AMP + Phosphoenolpyruvate + Orthophosphate (R00199, EC 2.7.9.2). Catalysed by pyruvate, water dikinase: ppsA (WJM97_05465), WJM97_13940.
Step 3: Phosphoenolpyruvate <=> Oxaloacetate. Reaction R00345 (ppc), as in step 1 of module M00168.
Step 4: Oxaloacetate <=> (S)-Malate. Reaction R00342 (mdh), as in step 2 of module M00168.
Step 5: (S)-Malate <=> Fumarate. Reaction R01082.
Step 6: Fumarate <=> Succinate. Quinone + Succinate <=> Hydroquinone + Fumarate (R02164, EC 1.3.5.1). Catalysed by succinate dehydrogenase flavoprotein subunit: WJM97_21230; succinate dehydrogenase iron-sulfur subunit: WJM97_01405.
Step 7: Succinate <=> Succinyl-CoA. Reaction R00405.
Step 8: Succinyl-CoA <=> 2-Oxoglutarate. Reaction R01197.
Step 9: 2-Oxoglutarate <=> Isocitrate. Isocitrate + NADP+ <=> 2-Oxoglutarate + CO2 + NADPH + H+ (R00267, EC 1.1.1.42). Catalysed by isocitrate dehydrogenase: WJM97_15105.
Step 10: Isocitrate <=> cis-Aconitate. Isocitrate <=> cis-Aconitate + H2O (R01900, EC 4.2.1.3). Catalysed by aconitate hydratase 2 / 2-methylisocitrate dehydratase: acnB (WJM97_06440).
Step 11: cis-Aconitate <=> Citrate. Citrate <=> cis-Aconitate + H2O (R01325, EC 4.2.1.3). Catalysed by aconitate hydratase 2 / 2-methylisocitrate dehydratase: acnB.
Step 12: Citrate <=> (3S)-Citryl-CoA. Reaction R01322.
Step 13: (3S)-Citryl-CoA <=> Oxaloacetate + Acetyl-CoA. Reaction R00354.

## Further reactions
- Acetyl-CoA <=> Malonyl-CoA. ATP + Acetyl-CoA + HCO3- <=> ADP + Orthophosphate + Malonyl-CoA (R00742, EC 6.4.1.2). Catalysed by acetyl-CoA carboxylase, biotin carboxylase subunit: accC (WJM97_01435); acetyl-CoA carboxylase carboxyl transferase subunit beta: accD (WJM97_12165); acetyl-CoA carboxylase biotin carboxyl carrier protein: accB (WJM97_05755).
- Isocitrate <=> Oxalosuccinate. Isocitrate + NADP+ <=> Oxalosuccinate + NADPH + H+ (R01899, EC 1.1.1.42). Catalysed by isocitrate dehydrogenase: WJM97_15105.
- Oxalosuccinate <=> 2-Oxoglutarate. Oxalosuccinate <=> 2-Oxoglutarate + CO2 (R00268, EC 1.1.1.42). Catalysed by isocitrate dehydrogenase: WJM97_15105.
- (S)-2-Hydroxyglutarate <=> 2-Oxoglutarate. (S)-2-Hydroxyglutarate + Quinone <=> 2-Oxoglutarate + Hydroquinone (R12217, EC 1.1.5.13). Catalysed by (S)-2-hydroxyglutarate dehydrogenase: lhgO (WJM97_06655).
- Glycine <=> L-Serine. 5,10-Methylenetetrahydrofolate + Glycine + H2O <=> Tetrahydrofolate + L-Serine (R00945, EC 2.1.2.1). Catalysed by glycine hydroxymethyltransferase: glyA (WJM97_17495).
- 2-Phospho-D-glycerate <=> Phosphoenolpyruvate. 2-Phospho-D-glycerate <=> Phosphoenolpyruvate + H2O (R00658, EC 4.2.1.11). Catalysed by enolase 1/2/3: eno (WJM97_19950).
- Acetate <=> Acetyl-CoA. ATP + Acetate + CoA <=> AMP + Diphosphate + Acetyl-CoA (R00235, EC 6.2.1.1). Catalysed by acetyl-CoA synthetase: acs (WJM97_18045).
- 10-Formyltetrahydrofolate <=> 5,10-Methenyltetrahydrofolate. 5,10-Methenyltetrahydrofolate + H2O <=> 10-Formyltetrahydrofolate + H+ (R01655, EC 3.5.4.9). Catalysed by methylenetetrahydrofolate dehydrogenase (NADP+) / methenyltetrahydrofolate cyclohydrolase: folD (WJM97_08450).
- 5,10-Methenyltetrahydrofolate <=> 5,10-Methylenetetrahydrofolate. 5,10-Methylenetetrahydrofolate + NADP+ <=> 5,10-Methenyltetrahydrofolate + NADPH (R01220, EC 1.5.1.5). Catalysed by methylenetetrahydrofolate dehydrogenase (NADP+) / methenyltetrahydrofolate cyclohydrolase: folD.
- 5-Amino-6-(1-D-ribitylamino)uracil <=> 5-Amino-5-(4-hydroxybenzyl)-6-(D-ribitylimino)-5,6-dihydrouracil. 5-Amino-6-(1-D-ribitylamino)uracil + L-Tyrosine + S-Adenosyl-L-methionine <=> 5-Amino-5-(4-hydroxybenzyl)-6-(D-ribitylimino)-5,6-dihydrouracil + Iminoglycine + L-Methionine + 5'-Deoxyadenosine (R12161, EC 2.5.1.147). Catalysed by 5-amino-6-(D-ribitylamino)uracil---L-tyrosine 4-hydroxyphenyl transferase: cofH (WJM97_12790).
- (2R)-3-Sulfolactate <=> 3-Sulfopyruvate. (2R)-3-Sulfolactate + NAD+ <=> 3-Sulfopyruvate + NADH + H+ (R07136, EC 1.1.1.37). Catalysed by malate dehydrogenase: mdh.
- (Z)-But-2-ene-1,2,3-tricarboxylate <=> (2S,3R)-3-Hydroxybutane-1,2,3-tricarboxylate. (2S,3R)-3-Hydroxybutane-1,2,3-tricarboxylate <=> (Z)-But-2-ene-1,2,3-tricarboxylate + H2O (R04425, EC 4.2.1.99). Catalysed by aconitate hydratase 2 / 2-methylisocitrate dehydratase: acnB.
- Glycolate <=> Glyoxylate. Glycolate + Oxygen <=> Glyoxylate + Hydrogen peroxide (R00475, EC 1.1.3.15). Catalysed by glycolate dehydrogenase FAD-linked subunit: glcD (WJM97_00465).
- Glycolate <=> Glyoxylate. Glycolate + Acceptor <=> Glyoxylate + Reduced acceptor (R00476, EC 1.1.99.14). Catalysed by glycolate dehydrogenase FAD-linked subunit: glcD.
- Pyruvate <=> Phosphoenolpyruvate. ATP + Pyruvate <=> ADP + Phosphoenolpyruvate (R00200, EC 2.7.1.40). Catalysed by pyruvate kinase: pyk (WJM97_04345), pyk (WJM97_16740).
- Pyruvate <=> Acetyl-CoA. Pyruvate + CoA + NAD+ <=> Acetyl-CoA + CO2 + NADH + H+ (R00209, EC 1.2.1.104). Catalysed by pyruvate dehydrogenase E1 component subunit alpha: pdhA (WJM97_18570); dihydrolipoyl dehydrogenase: lpdA (WJM97_18690).
- 2-Oxoglutarate <=> Succinyl-CoA. 2-Oxoglutarate + CoA + NAD+ <=> Succinyl-CoA + CO2 + NADH + H+ (R08549, EC 1.2.1.105). Catalysed by dihydrolipoyl dehydrogenase: lpdA.
- L-Glutamate <=> L-Glutamyl-tRNA(Glu). tRNA(Glu) + L-Glutamate + ATP <=> L-Glutamyl-tRNA(Glu) + Diphosphate + AMP (R05578, EC 6.1.1.17). Catalysed by glutamyl-tRNA synthetase: gltX (WJM97_15195).
- (S)-4-Amino-5-oxopentanoate <=> 5-Aminolevulinate. 5-Aminolevulinate <=> (S)-4-Amino-5-oxopentanoate (R02272, EC 5.4.3.8). Catalysed by glutamate-1-semialdehyde 2,1-aminomutase: hemL (WJM97_10480).
- 5-Aminolevulinate <=> Porphobilinogen. 2 5-Aminolevulinate <=> Porphobilinogen + 2 H2O (R00036, EC 4.2.1.24). Catalysed by porphobilinogen synthase: hemB (WJM97_01470), hemB (WJM97_11355).
- Porphobilinogen <=> Hydroxymethylbilane. 4 Porphobilinogen + H2O <=> Hydroxymethylbilane + 4 Ammonia (R00084, EC 2.5.1.61). Catalysed by hydroxymethylbilane synthase: hemC (WJM97_04845).
- Uroporphyrinogen III <=> Precorrin 2. 2 S-Adenosyl-L-methionine + Uroporphyrinogen III <=> 2 S-Adenosyl-L-homocysteine + Precorrin 2 (R03194, EC 2.1.1.107). Catalysed by uroporphyrin-III C-methyltransferase: cobA (WJM97_14310).
- 3-Phospho-D-glycerate <=> 3-Phosphonooxypyruvate. 3-Phospho-D-glycerate + NAD+ <=> 3-Phosphonooxypyruvate + NADH + H+ (R01513, EC 1.1.1.95). Catalysed by D-3-phosphoglycerate dehydrogenase / 2-oxoglutarate reductase: serA (WJM97_05730).
- L-Serine <=> O-Acetyl-L-serine. L-Serine + Acetyl-CoA <=> O-Acetyl-L-serine + CoA (R00586, EC 2.3.1.30). Catalysed by serine O-acetyltransferase: cysE (WJM97_02385), cysE (WJM97_21785).
- L-Serine <=> 5,10-Methylenetetrahydromethanopterin. L-Serine + 5,6,7,8-Tetrahydromethanopterin <=> 5,10-Methylenetetrahydromethanopterin + Glycine + H2O (R09099, EC 2.1.2.1). Catalysed by glycine hydroxymethyltransferase: glyA.
- 2-Phospho-D-glycerate <=> 3-Phospho-D-glycerate (R01518, EC 5.4.2.12). Catalysed by 2,3-bisphosphoglycerate-independent phosphoglycerate mutase: gpmI (WJM97_22545).
- S-Formylglutathione <=> Formate. S-Formylglutathione + H2O <=> Formate + Glutathione (R00527, EC 3.1.2.12). Catalysed by S-formylglutathione hydrolase: fghA (WJM97_06915).
- L-Aspartate 4-semialdehyde <=> (2S,4S)-4-Hydroxy-2,3,4,5-tetrahydrodipicolinate. L-Aspartate 4-semialdehyde + Pyruvate <=> (2S,4S)-4-Hydroxy-2,3,4,5-tetrahydrodipicolinate + H2O (R10147, EC 4.3.3.7). Catalysed by 4-hydroxy-tetrahydrodipicolinate synthase: dapA (WJM97_12280).
- Urea <=> HCO3- + Ammonia. Urea + 2 H2O <=> HCO3- + 2 Ammonia (R13420, EC 3.5.1.5). Catalysed by urease subunit alpha: ureC (WJM97_05700); urease subunit gamma: ureA (WJM97_05715).
- Ammonia <=> L-Glutamine. ATP + L-Glutamate + Ammonia <=> ADP + Orthophosphate + L-Glutamine (R00253, EC 6.3.1.2). Catalysed by glutamine synthetase: glnA (WJM97_03970).
- Ethanol <=> Acetaldehyde. Ethanol + NADP+ <=> Acetaldehyde + NADPH + H+ (R00746, EC 1.1.1.2). Catalysed by alcohol/geraniol dehydrogenase (NADP+): WJM97_03115.
- D-Fructose 1-phosphate <=> Glycerone phosphate. D-Fructose 1-phosphate <=> Glycerone phosphate + D-Glyceraldehyde (R02568, EC 4.1.2.13). Catalysed by fructose-bisphosphate aldolase, class II: fba.
- L-Homoserine <=> O-Phospho-L-homoserine. ATP + L-Homoserine <=> ADP + O-Phospho-L-homoserine (R01771, EC 2.7.1.39). Catalysed by homoserine kinase: thrB (WJM97_13710).
- O-Phospho-L-homoserine <=> L-Threonine. O-Phospho-L-homoserine + H2O <=> L-Threonine + Orthophosphate (R01466, EC 4.2.3.1). Catalysed by threonine synthase: thrC (WJM97_08780), thrC (WJM97_22425).
- LL-2,6-Diaminoheptanedioate <=> meso-2,6-Diaminoheptanedioate (R02735, EC 5.1.1.7). Catalysed by diaminopimelate epimerase: dapF (WJM97_01945).
- meso-2,6-Diaminoheptanedioate <=> L-Lysine. meso-2,6-Diaminoheptanedioate <=> L-Lysine + CO2 (R00451, EC 4.1.1.20). Catalysed by diaminopimelate decarboxylase: WJM97_14385.
- Geraniol <=> Geranial. Geraniol + NADP+ <=> Geranial + NADPH + H+ (R03581, EC 1.1.1.183). Catalysed by alcohol/geraniol dehydrogenase (NADP+): WJM97_03115.
- 2,3,4,5-Tetrahydrodipicolinate <=> (2S,4S)-4-Hydroxy-2,3,4,5-tetrahydrodipicolinate. 2,3,4,5-Tetrahydrodipicolinate + NAD+ + H2O <=> (2S,4S)-4-Hydroxy-2,3,4,5-tetrahydrodipicolinate + NADH + H+ (R04198, EC 1.17.1.8). Catalysed by 4-hydroxy-tetrahydrodipicolinate reductase: dapB (WJM97_04985).
- 2,3,4,5-Tetrahydrodipicolinate <=> (2S,4S)-4-Hydroxy-2,3,4,5-tetrahydrodipicolinate. 2,3,4,5-Tetrahydrodipicolinate + NADP+ + H2O <=> (2S,4S)-4-Hydroxy-2,3,4,5-tetrahydrodipicolinate + NADPH + H+ (R04199, EC 1.17.1.8). Catalysed by 4-hydroxy-tetrahydrodipicolinate reductase: dapB.
- Protoanemonin <=> cis-Acetylacrylate. Protoanemonin + H2O <=> cis-Acetylacrylate (R05510, EC 3.1.1.45). Catalysed by carboxymethylenebutenolidase: WJM97_12245.
- N-Succinyl-LL-2,6-diaminoheptanedioate <=> N-Succinyl-2-L-amino-6-oxoheptanedioate. N-Succinyl-LL-2,6-diaminoheptanedioate + 2-Oxoglutarate <=> N-Succinyl-2-L-amino-6-oxoheptanedioate + L-Glutamate (R04475, EC 2.6.1.17). Catalysed by acetylornithine/N-succinyldiaminopimelate aminotransferase: WJM97_14225.
- cis-4-Carboxymethylenebut-2-en-4-olide <=> 2-Maleylacetate. cis-4-Carboxymethylenebut-2-en-4-olide + H2O <=> 2-Maleylacetate (R03893, EC 3.1.1.45). Catalysed by carboxymethylenebutenolidase: WJM97_12245.
- cis-2-Chloro-4-carboxymethylenebut-2-en-1,4-olide <=> 2-Chloromaleylacetate. cis-2-Chloro-4-carboxymethylenebut-2-en-1,4-olide + H2O <=> 2-Chloromaleylacetate (R05511, EC 3.1.1.45). Catalysed by carboxymethylenebutenolidase: WJM97_12245.
- trans-4-Carboxymethylenebut-2-en-4-olide <=> 2-Maleylacetate. trans-4-Carboxymethylenebut-2-en-4-olide + H2O <=> 2-Maleylacetate (R06838, EC 3.1.1.45). Catalysed by carboxymethylenebutenolidase: WJM97_12245.
- 2,5-Dichloro-carboxymethylenebut-2-en-4-olide <=> 2,5-Dichloro-4-oxohex-2-enedioate. 2,5-Dichloro-carboxymethylenebut-2-en-4-olide + H2O <=> 2,5-Dichloro-4-oxohex-2-enedioate (R06835, EC 3.1.1.45). Catalysed by carboxymethylenebutenolidase: WJM97_12245.
- Nerol <=> cis-Citral. Nerol + NADP+ <=> cis-Citral + NADPH + H+ (R08083, EC 1.1.1.183). Catalysed by alcohol/geraniol dehydrogenase (NADP+): WJM97_03115.
- 5-Fluoromuconolactone <=> 2-Maleylacetate. 5-Fluoromuconolactone + H2O <=> 2-Maleylacetate + Hydrofluoric acid (R08120, EC 3.1.1.45). Catalysed by carboxymethylenebutenolidase: WJM97_12245.
- 4-Fluoromuconolactone <=> 2-Maleylacetate. 4-Fluoromuconolactone + H2O <=> 2-Maleylacetate + Hydrofluoric acid (R08121, EC 3.1.1.45). Catalysed by carboxymethylenebutenolidase: WJM97_12245.
- 2,3,5-Trichlorodienelactone <=> 2,3,5-Trichloromaleylacetate. 2,3,5-Trichlorodienelactone + H2O <=> 2,3,5-Trichloromaleylacetate (R09136, EC 3.1.1.45). Catalysed by carboxymethylenebutenolidase: WJM97_12245.
- 3-Chloro-2-methyldienelactone <=> 3-Chloro-2-methylmaleylacetate. 3-Chloro-2-methyldienelactone + H2O <=> 3-Chloro-2-methylmaleylacetate (R09220, EC 3.1.1.45). Catalysed by carboxymethylenebutenolidase: WJM97_12245.
- 2-Chloro-5-methyl-cis-dienelactone <=> 2-Chloro-5-methylmaleylacetate. 2-Chloro-5-methyl-cis-dienelactone + H2O <=> 2-Chloro-5-methylmaleylacetate (R09222, EC 3.1.1.45). Catalysed by carboxymethylenebutenolidase: WJM97_12245.

## Modules complete in this genome
- Pentose phosphate pathway, oxidative phase, glucose-6P => ribulose-5P (M00006)
- Pentose phosphate pathway, non-oxidative phase, fructose-6P => ribose-5P (M00007)
- Assimilatory sulfate reduction, sulfate => H2S (M00176)
- CAM (Crassulacean acid metabolism), dark (M00168)
